One subsystem of LF_bin_27_pep (JianfengLiu1/Biohydrogen_GEMs_iMeta), a genome-scale metabolic model of an organism or community that the file does not name: 3 reactions and 4 genes.
The model file names no subsystems; reactions are grouped by the subsystem or pathway that their identifiers have in BiGG, VMH, KEGG or MetaCyc, so a group may be only a fragment of its pathway.

1. Glutamine synthetase, EC 6.3.1.2
   ATP + L-Glutamate + Ammonium => ADP + L-Glutamine + H+ + Phosphate  (cytosol)
   Genes: LF_bin_27_GM001728
   Rhea 16169, 16170; KEGG R00253; MetaNetX MNXR100024

2. Glutamate synthase (NADPH), EC 1.4.1.13
   2-Oxoglutarate + L-Glutamine + H+ + NADPH => 2 L-Glutamate + NADP+  (cytosol)
   Genes: LF_bin_27_GM000364 or LF_bin_27_GM001171
   Rhea 15501, 15502; KEGG R00114; MetaNetX MNXR100291

3. Glutamate dehydrogenase  NAD, EC 1.4.1.2, 1.4.1.3, 1.4.1.4
   L-Glutamate + H2O + NAD+ <=> 2-Oxoglutarate + H+ + NADH + Ammonium  (cytosol)
   Genes: LF_bin_27_GM001849
   Rhea 15133, 15134; KEGG R00243; MetaNetX MNXR100085

Genes: LF_bin_27_GM001728, LF_bin_27_GM001849, LF_bin_27_GM000364, LF_bin_27_GM001171

Subsystem: Glutamate metabolism